Path2Models BMID000000141269: One carbon pool by folate
Organism: Polymorphum gilvum (strain LMG 25793 / CGMCC 1.9160 / SL003B-26A1)
27 reactions and 36 genes.
The model assigns no subsystems; reactions are grouped by the KEGG pathway of their KEGG reaction, so a group may be only a fragment of its pathway. Arrows are two-way because the pipeline did not curate directions.

1. 5,10-Methylenetetrahydrofolate:dUMP C-methyltransferase (MNXR5095_i), EC 2.1.1.45
   (6R)-5,10-methylenetetrahydrofolate + dUMP ⇌ dTMP + dihydrofolate(2-)  (intracellular)
   Genes: SL003B_1370 or MetaCyc_GJ0L_1390_MONOMER

2. 5,6,7,8-tetrahydrofolate:NAD+ oxidoreductase (MNXR14705_i), EC 1.5.1.3
   H(+) + NADH(2-) + dihydrofolate(2-) ⇌ (6S)-5,6,7,8-tetrahydrofolate + NAD(+)  (intracellular)
   Genes: SL003B_1377

3. dihydrofolate:NAD+ oxidoreductase (MNXR14999_i), EC 1.5.1.3
   H(+) + NADH(2-) + folate ⇌ dihydrofolate(2-) + NAD(+)  (intracellular)
   Genes: SL003B_1377

4. 5,6,7,8-tetrahydrofolate:NADP+ oxidoreductase (MNXR1561_i), EC 1.5.1.3
   H(+) + dihydrofolate(2-) + NADPH ⇌ NADP(+) + (6S)-5,6,7,8-tetrahydrofolate  (intracellular)
   Genes: SL003B_1377 or MetaCyc_GJ0L_1397_MONOMER

5. dihydrofolate:NADP+ oxidoreductase (MNXR2269_i), EC 1.5.1.3
   H(+) + NADPH + folate ⇌ dihydrofolate(2-) + NADP(+)  (intracellular)
   Genes: SL003B_1377

6. 5-methyltetrahydrofolate:NADP+ oxidoreductase (MNXR3645_i), EC 1.5.1.20, 1.7.99.5
   H(+) + (6R)-5,10-methylenetetrahydrofolate + NADPH ⇌ 5-methyltetrahydrofolate(2-) + NADP(+)  (intracellular)
   Genes: SL003B_1306 or SL003B_2671 or SL003B_2776

7. 5-Methyltetrahydrofolate:L-homocysteine S-methyltransferase (MNXR3495_i), EC 2.1.1.13, 2.1.1.14
   L-methionine zwitterion + (6S)-5,6,7,8-tetrahydrofolate ⇌ homocysteine zwitterion + 5-methyltetrahydrofolate(2-)  (intracellular)
   Genes: SL003B_1307 or SL003B_2777 or SL003B_4187 or MetaCyc_GJ0L_1327_MONOMER or MetaCyc_GJ0L_4236_MONOMER

8. 5-methyltetrahydrofolate:NAD+ oxidoreductase (MNXR3644_i), EC 1.5.1.20
   H(+) + NADH(2-) + (6R)-5,10-methylenetetrahydrofolate ⇌ 5-methyltetrahydrofolate(2-) + NAD(+)  (intracellular)
   Genes: SL003B_1306 or SL003B_2671 or SL003B_2776 or MetaCyc_GJ0L_1326_MONOMER or MetaCyc_GJ0L_2817_MONOMER

9. 5-methyltetrahydrofolate:ferredoxin oxidoreductase (MNXR8683_i), EC 1.5.7.1
   2 H(+) + 2 reduced ferredoxin + (6R)-5,10-methylenetetrahydrofolate ⇌ 2 oxidized ferredoxin + 5-methyltetrahydrofolate(2-)  (intracellular)
   Genes: SL003B_1306 or SL003B_2671 or SL003B_2776 or MetaCyc_GJ0L_1326_MONOMER or MetaCyc_GJ0L_2817_MONOMER

10. Trimethylsulfonium:tetrahydrofolate N-methyltransferase (MNXR15078_i), EC 2.1.1.19
   H(+) + 5-methyltetrahydrofolate(2-) + dimethyl sulfide ⇌ trimethylsulfonium + (6S)-5,6,7,8-tetrahydrofolate  (intracellular)

11. 10-Formyltetrahydrofolate:5'-phosphoribosylglycinamide formyltransferase (MNXR2551_i), EC 2.1.2.2
   H(+) + N(2)-formyl-N(1)-(5-phospho-D-ribosyl)glycinamide(2-) + (6S)-5,6,7,8-tetrahydrofolate ⇌ 10-formyltetrahydrofolate(2-) + N(1)-(5-phospho-D-ribosyl)glycinamide(1-)  (intracellular)
   Genes: SL003B_2384 or SL003B_0148 or SL003B_2772 or MetaCyc_GJ0L_2421_MONOMER or MetaCyc_GJ0L_2422_MONOMER

12. 10-Formyltetrahydrofolate:5'-phosphoribosyl-5-amino-4-imidazolecarboxamide formyltransferase (MNXR588_i), EC 2.1.2.3
   10-formyltetrahydrofolate(2-) + 5-amino-1-(5-phospho-D-ribosyl)imidazole-4-carboxamide(2-) ⇌ 5-formamido-1-(5-phospho-D-ribosyl)imidazole-4-carboxamide(2-) + (6S)-5,6,7,8-tetrahydrofolate  (intracellular)
   Genes: SL003B_0148 or SL003B_2384 or SL003B_2772 or MetaCyc_GJ0L_149_MONOMER

13. 5,10-Methylenetetrahydrofolate:glycine hydroxymethyltransferase (MNXR2619_i), EC 2.1.2.1
   (6R)-5,10-methylenetetrahydrofolate + H2O + glycine ⇌ L-serine + (6S)-5,6,7,8-tetrahydrofolate  (intracellular)
   Genes: SL003B_0170 or SL003B_1916 or SL003B_3379 or MetaCyc_GJ0L_171_MONOMER or MetaCyc_GJ0L_1942_MONOMER or MetaCyc_GJ0L_1943_MONOMER

14. S-aminomethyldihydrolipoylprotein:(6S)-tetrahydrofolate aminomethyltransferase (ammonia-forming) (MNXR55550_i), EC 2.1.2.10
   NH4(+) + dihydrolipoylprotein + (6R)-5,10-methylenetetrahydrofolate ⇌ (6S)-5,6,7,8-tetrahydrofolate + S(8)-aminomethyldihydrolipoylprotein  (intracellular)
   Genes: SL003B_3379 or SL003B_0170 or SL003B_1916

15. 10-Formyltetrahydrofolate amidohydrolase (MNXR2317_i), EC 3.5.1.10
   H2O + 10-formyltetrahydrofolate(2-) ⇌ H(+) + formate + (6S)-5,6,7,8-tetrahydrofolate  (intracellular)
   Genes: SL003B_0590 or MetaCyc_GJ0L_600_MONOMER

16. Formate:tetrahydrofolate ligase (ADP-forming) (MNXR2319_i), EC 3.5.4.9, 6.3.4.3
   ATP + formate + (6S)-5,6,7,8-tetrahydrofolate ⇌ 10-formyltetrahydrofolate(2-) + ADP + phosphate  (intracellular)
   Genes: SL003B_2772 or SL003B_0148 or SL003B_2384 or MetaCyc_GJ0L_2813_MONOMER

17. 5,10-Methenyltetrahydrofolate 5-hydrolase (decyclizing) (MNXR3641_i), EC 3.5.4.9, 6.3.4.3
   H2O + (6R)-5,10-methenyltetrahydrofolate ⇌ H(+) + 10-formyltetrahydrofolate(2-)  (intracellular)
   Genes: SL003B_2794 or MetaCyc_GJ0L_2813_MONOMER or MetaCyc_GJ0L_2835_MONOMER

18. 10-Formyltetrahydrofolate:L-methionyl-tRNA N-formyltransferase (MNXR55425_i), EC 2.1.2.9
   (6S)-5,6,7,8-tetrahydrofolate + N-formylmethionyl-tRNA(fMet) ⇌ 10-formyltetrahydrofolate(2-) + Met-tRNA(Met)  (intracellular)
   Genes: SL003B_3651

19. R04326 (MNXR15637_i), EC 2.1.2.2
   H2O + N(1)-(5-phospho-D-ribosyl)glycinamide(1-) + (6R)-5,10-methenyltetrahydrofolate ⇌ 2 H(+) + N(2)-formyl-N(1)-(5-phospho-D-ribosyl)glycinamide(2-) + (6S)-5,6,7,8-tetrahydrofolate  (intracellular)
   Genes: SL003B_2384

20. 5,6,7,8-tetrahydrofolate:NAD+ oxidoreductase (MNXR14706_i), EC 1.5.1.3
   2 H(+) + 2 NADH(2-) + folate ⇌ (6S)-5,6,7,8-tetrahydrofolate + 2 NAD(+)  (intracellular)
   Genes: SL003B_1377

21. 5,10-methylenetetrahydrofolate:NAD+ oxidoreductase (MNXR3643_i), EC 1.5.1.15, 1.5.1.5
   (6R)-5,10-methylenetetrahydrofolate + NAD(+) ⇌ NADH(2-) + (6R)-5,10-methenyltetrahydrofolate  (intracellular)
   Genes: SL003B_2794 or MetaCyc_GJ0L_2835_MONOMER

22. 5,10-methylenetetrahydrofolate:NADP+ oxidoreductase (MNXR3642_i), EC 1.5.1.5
   (6R)-5,10-methylenetetrahydrofolate + NADP(+) ⇌ (6R)-5,10-methenyltetrahydrofolate + NADPH  (intracellular)
   Genes: SL003B_2794 or MetaCyc_GJ0L_2835_MONOMER

23. 5-Formyltetrahydrofolate cyclo-ligase (ADP-forming) (MNXR55443_i), EC 6.3.3.2
   H(+) + ATP + 5-Formyltetrahydrofolate ⇌ H(+) + (6R)-5,10-methenyltetrahydrofolate + ADP + phosphate  (intracellular)
   Genes: SL003B_0912 or SL003B_1960 or SL003B_4141

24. S-Aminomethyldihydrolipoylprotein:(6S)-tetrahydrofolate aminomethyltransferase (ammonia-forming) (MNXR55428_i), EC 2.1.2.10
   H2O + (6R)-5,10-methenyltetrahydrofolate ⇌ H(+) + 5-Formyltetrahydrofolate  (intracellular)
   Genes: SL003B_3379

25. 5,6,7,8-tetrahydrofolate:NADP+ oxidoreductase (MNXR14707_i), EC 1.5.1.3
   2 H(+) + 2 NADPH + folate ⇌ 2 NADP(+) + (6S)-5,6,7,8-tetrahydrofolate  (intracellular)
   Genes: SL003B_1377

26. 5-Formiminotetrahydrofolate:L-glutamate N-formiminotransferase (MNXR32839_i), EC 2.1.2.5, 4.3.1.4
   L-glutamate + 5-formimidoyltetrahydrofolate(2-) ⇌ N-formimidoyl-L-glutamate(1-) + (6S)-5,6,7,8-tetrahydrofolate  (intracellular)
   Genes: SL003B_4272

27. 5,10-Methylenetetrahydrofolate:D-alanine 2-hydroxymethyltransferase (MNXR14750_i), EC 2.1.2.7
   D-alanine zwitterion + (6R)-5,10-methylenetetrahydrofolate + H2O ⇌ 2-methylserine zwitterion + (6S)-5,6,7,8-tetrahydrofolate  (intracellular)
   Genes: SL003B_0170 or SL003B_1916 or SL003B_3379

Genes: SL003B_2384, SL003B_0148, SL003B_2772, MetaCyc_GJ0L_2421_MONOMER, MetaCyc_GJ0L_2422_MONOMER, MetaCyc_GJ0L_149_MONOMER, SL003B_1370, MetaCyc_GJ0L_1390_MONOMER, SL003B_0170, SL003B_1916, SL003B_3379, MetaCyc_GJ0L_171_MONOMER, MetaCyc_GJ0L_1942_MONOMER, MetaCyc_GJ0L_1943_MONOMER, SL003B_1307, SL003B_2777, SL003B_4187, MetaCyc_GJ0L_1327_MONOMER, MetaCyc_GJ0L_4236_MONOMER, SL003B_0590, MetaCyc_GJ0L_600_MONOMER, SL003B_1377, MetaCyc_GJ0L_1397_MONOMER, SL003B_1306, SL003B_2671, SL003B_2776, MetaCyc_GJ0L_1326_MONOMER, MetaCyc_GJ0L_2817_MONOMER, SL003B_2794, MetaCyc_GJ0L_2813_MONOMER, MetaCyc_GJ0L_2835_MONOMER, SL003B_0912, SL003B_1960, SL003B_4141, SL003B_3651, SL003B_4272